Fig3A_workspace (cristalzucsd/Achromobacter_xylosoxidans): Tyrosine metabolism
Organism: Achromobacter
6 reactions and 11 genes.
The model file names no subsystems; reactions are grouped by the subsystem or pathway that their identifiers have in BiGG, VMH, KEGG or MetaCyc, so a group may be only a fragment of its pathway.

1. 4 Hydroxyphenylpyruvateoxygen oxidoreductase, EC 1.13.11.27
   3-(4-Hydroxyphenyl)pyruvate + O2 -> CO2 + Homogentisate  (cytosol)
   Genes: G_fig_222_273_peg_870

2. Homogentisateoxygen 1 2 oxidoreductase  decyclizing, EC 1.13.11.5
   Homogentisate + O2 -> 4 Maleylacetoacetate + H+  (cytosol)
   Genes: G_fig_222_273_peg_5335

3. Maleylacetoacetate isomerase, EC 5.2.1.2
   4 Maleylacetoacetate -> 4 Fumarylacetoacetate  (cytosol)
   Genes: G_fig_222_273_peg_1621 or G_fig_222_273_peg_1758 or G_fig_222_273_peg_4189 or G_fig_222_273_peg_5964

4. Fumarylacetoacetase, EC 3.7.1.2
   4 Fumarylacetoacetate + H2O -> Acetoacetate + Fumarate + H+  (cytosol)
   Genes: G_fig_222_273_peg_5336

5. 2-hydroxyhepta-2,4-diene-1,7-dioate isomerase
   2-Hydroxyhepta-2-4-dienedioate <-> 2-Oxohept-3-ene-1,7-dioate  (cytosol)
   Genes: G_fig_222_273_peg_4014 or G_fig_222_273_peg_4268

6. 2-oxo-hept-3-ene-1,7-dioate hydratase, EC 4.2.1.-
   2-Oxohept-3-ene-1,7-dioate + H2O -> 2,4-Dihydroxyhept-2-enedioate  (cytosol)
   Genes: G_fig_222_273_peg_3008 or G_fig_222_273_peg_4015